Riboflavin metabolism in Lactiplantibacillus plantarum
Subsystem of 1590.4735 (emmamglass/ProbioticsAndWomensHealth), a genome-scale metabolic model of Lactiplantibacillus plantarum. It holds 10 reactions and 22 genes.
The model file names no subsystems; reactions are grouped by the subsystem or pathway that their identifiers have in BiGG, VMH, KEGG or MetaCyc, so a group may be only a fragment of its pathway.
Gene identifiers with a prefix, such as lpj:JDM1_1200, appear to be sequence matches in KEGG and can belong to other species.

1. 3,4-Dihydroxy-2-butanone 4-phosphate synthase, EC 4.1.99.12
   D-Ribulose5-phosphate -> Formate + 3-4-dihydroxy-2-butanone4-phosphate + H+  (cytosol)
   Genes: lpj:JDM1_1200

2. 5-amino-6-(D-ribitylamino)uracil butanedionetransferase, EC 2.5.1.78
   4--1-D-Ribitylamino-5-aminouracil + 3-4-dihydroxy-2-butanone4-phosphate -> 2 H2O + Phosphate + H+ + 6-7-Dimethyl-8--1-D-ribityllumazine  (cytosol)
   Genes: lpj:JDM1_1201

3. 6,7-Dimethyl-8-(1-D-ribityl)lumazine:6,7-dimethyl-8-(1-D-ribityl), EC 2.5.1.9
   2 6-7-Dimethyl-8--1-D-ribityllumazine + H+ -> Riboflavin + 4--1-D-Ribitylamino-5-aminouracil  (cytosol)
   Genes: lpj:JDM1_1199

4. ATP:riboflavin 5'-phosphotransferase, EC 2.7.1.26
   ATP + Riboflavin <-> ADP + FMN  (cytosol)
   Genes: sbr:SY1_23010 or lps:LPST_C1621 or clo:HMPREF0868_0253 or lpt:zj316_0900

5. Fmn Hydrolase, EC 3.1.3.-, 3.1.3.102, 3.1.3.2
   FMN + H2O -> Phosphate + H+ + Riboflavin  (cytosol)
   Genes: erm:EYR00_04730 or lzh:D1B17_04150 or lpr:LBP_cg2384

6. ATP:FMN adenylyltransferase, EC 2.7.7.2
   ATP + FMN -> PPi + FAD  (cytosol)
   Genes: sbr:SY1_23010 or lps:LPST_C1621 or clo:HMPREF0868_0253 or lpt:zj316_0900

7. GTP 7,8-8,9-dihydrolase (diphosphate-forming), EC 3.5.4.25
   GTP + 3 H2O -> PPi + 2,5-Diamino-6-(5'-phosphoribosylamino)-4-pyrimidineone + Formate + 3 H+  (cytosol)
   Genes: lpj:JDM1_1200 or arn:CGK93_10245

8. 2,5-Diamino-6-hydroxy-4-(5-phosphoribosylamino)-pyrimidine 2-aminohydrolase, EC 3.5.4.26
   H2O + H+ + 2,5-Diamino-6-(5'-phosphoribosylamino)-4-pyrimidineone -> 5-Amino-6--5-phosphoribosylaminouracil + NH3  (cytosol)
   Genes: lps:LPST_C1152

9. 5-Amino-6-(5-Phosphoribitylamino)Uracil:Nadp+ 1'-Oxidoreductase, EC 1.1.1.193
   NADP + 5-Amino-6--5-phosphoribitylaminouracil <-> NADPH + H+ + 5-Amino-6--5-phosphoribosylaminouracil  (cytosol)
   Genes: lps:LPST_C1152

10. 5-amino-6-(5-phosphoribitylamino)uracil phosphatase, EC 3.1.3.-, 3.1.3.104
   5-Amino-6--5-phosphoribitylaminouracil + H2O -> Phosphate + 4--1-D-Ribitylamino-5-aminouracil  (cytosol)
   Genes: tab:CIG75_05160 or erm:EYR00_04730 or vhl:BME96_15615 or paej:H70737_25540 or lzh:D1B17_04150 or oih:OB2536 or pbk:Back11_38780 or bthv:CQJ30_07105 or lpr:LBP_cg2384 or hli:HLI_13240 or bcoa:BF29_3341 or lpl:lp_1723 or bcir:C2I06_06820